One subsystem of Diaphorobacter-nitroreducens (paromita98/RECONSTRUCTION-OF-GENOME-SCALE-METABOLIC-MODEL), a genome-scale metabolic model of Diaphorobacter nitroreducens: 24 reactions and 8 genes.

1. 2-Chloro-2,5-dihydro-5-oxofuran-2-acetate lyase (decyclizing), EC 5.5.1.7
   2-Chloro-5-oxo-2,5-dihydrofuran-2-acetate <-> H+ + 3-Chloro-cis,cis-muconate  (cytosol)
   Genes: NZ_CP016278_1_3074505_3073387

2. rxn06910, EC 5.5.1.7
   3-Chloro-cis,cis-muconate <-> 4-Carboxymethylenebut-2-en-4-olide + Cl-  (cytosol)
   Genes: NZ_CP016278_1_3074505_3073387
   KEGG R05391; MetaNetX MNXR109539

3. rxn03693, EC 5.5.1.7
   trans-2-Chlorodienelactone + Cl- <-> 2,5-Dichloro-cis,cis-muconate  (cytosol)
   Genes: NZ_CP016278_1_3074505_3073387
   KEGG R05392; MetaNetX MNXR109540

4. 2-chloro-2,5-dihydro-5-oxofuran-2-acetate lyase, EC 5.5.1.7
   2,3,5-Trichloro-cis,cis-muconate <-> Cl- + 2,5-Dichloro-carboxymethylenebut-2-en-4-olide  (cytosol)
   Genes: NZ_CP016278_1_3074505_3073387
   KEGG R06834; MetaNetX MNXR110579

5. 2-chloro-2,5-dihydro-5-oxofuran-2-acetate lyase (decyclizing), EC 5.5.1.7
   2-Chloro-cis,cis-muconate <-> Cl- + trans-4-Carboxymethylenebut-2-en-4-olide  (cytosol)
   Genes: NZ_CP016278_1_3074505_3073387
   KEGG R06840; MetaNetX MNXR110584

6. 2,3,5-trichlorodienelactone lyase (decyclizing), EC 5.5.1.7
   Tetrachloro-cis,cis-muconate <-> Cl- + 2,3,5-Trichlorodienelactone  (cytosol)
   Genes: NZ_CP016278_1_3074505_3073387

7. chloromuconate cycloisomerase, EC 5.5.1.7
   3,5-Dichloro-2-methylmuconolactone <-> H+ + Cl- + 3-Chloro-2-methyldienelactone  (cytosol)
   Genes: NZ_CP016278_1_3074505_3073387

8. chloromuconate cycloisomerase, EC 5.5.1.7
   3,5-Dichloro-2-methylmuconate <-> Cl- + 2-Chloro-5-methyl-cis-dienelactone  (cytosol)
   Genes: NZ_CP016278_1_3074505_3073387

9. dienelactone hydrolase, EC 3.1.1.45
   H2O + 2-Chloro-5-methyl-cis-dienelactone -> H+ + 2-Chloro-5-methylmaleylacetate  (cytosol)
   Genes: NZ_CP016278_1_86704_87459

10. dienelactone hydrolase, EC 3.1.1.45
   H2O + 3-Chloro-2-methyldienelactone -> H+ + 3-Chloro-2-methylmaleylacetate  (cytosol)
   Genes: NZ_CP016278_1_86704_87459

11. 2,3,5-trichlorodienelactone lactonohydrolase, EC 3.1.1.45
   H2O + 2,3,5-Trichlorodienelactone -> H+ + 2,3,5-Trichloromaleylacetate  (cytosol)
   Genes: NZ_CP016278_1_86704_87459

12. 4-carboxymethylenebut-2-en-4-olide lactonohydrolase, EC 3.1.1.45
   H2O + trans-4-Carboxymethylenebut-2-en-4-olide -> H+ + Maleylacetate  (cytosol)
   Genes: NZ_CP016278_1_86704_87459
   KEGG R06838; MetaNetX MNXR110582

13. 3-oxoadipate:NAD+ oxidoreductase, EC 1.3.1.32
   H+ + NADH + Maleylacetate -> NAD + 3-Oxoadipate  (cytosol)
   Genes: NZ_CP016278_1_1146172_1147626 or NZ_CP016278_1_1242320_1243795 or NZ_CP016278_1_2094797_2096215 or NZ_CP016278_1_2209637_2208204 or NZ_CP016278_1_470053_468872 or NZ_CP016278_1_747386_745956
   KEGG R02988; MetaNetX MNXR107871

14. 3-oxoadipate:NADP+ oxidoreductase, EC 1.3.1.32
   H+ + NADPH + Maleylacetate -> NADP + 3-Oxoadipate  (cytosol)
   Genes: NZ_CP016278_1_1146172_1147626 or NZ_CP016278_1_1242320_1243795 or NZ_CP016278_1_2094797_2096215 or NZ_CP016278_1_2209637_2208204 or NZ_CP016278_1_470053_468872 or NZ_CP016278_1_747386_745956
   KEGG R02989; MetaNetX MNXR107872

15. 5-fluoromuconolactone lactonohydrolase, EC 3.1.1.45
   H2O + 5-Fluoromuconolactone <-> 2 H+ + Maleylacetate + F-  (cytosol)
   Genes: NZ_CP016278_1_86704_87459
   KEGG R08120; MetaNetX MNXR111699

16. 4-fluoromuconolactone lactonohydrolase, EC 3.1.1.45
   H2O + 4-Fluoromuconolactone <-> 2 H+ + Maleylacetate + F-  (cytosol)
   Genes: NZ_CP016278_1_86704_87459
   KEGG R08121; MetaNetX MNXR111700

17. 4-carboxymethylenebut-2-en-4-olide lactonohydrolase, EC 3.1.1.45
   H2O + 2,5-Dichloro-carboxymethylenebut-2-en-4-olide -> H+ + 2,5-Dichloro-4-oxohex-2-enedioate  (cytosol)
   Genes: NZ_CP016278_1_86704_87459
   KEGG R06835; MetaNetX MNXR110580

18. 4-Carboxymethylenebut-2-en-4-olide lactonohydrolase, EC 3.1.1.45
   H2O + 4-Carboxymethylenebut-2-en-4-olide -> H+ + Maleylacetate  (cytosol)
   Genes: NZ_CP016278_1_86704_87459
   KEGG R03893; MetaNetX MNXR108508

19. 4-Methylmuconolactone lyase (decyclizing), EC 5.5.1.1
   4-Methylmuconolactone <-> H+ + 3-Methyl-cis,cis-muconate  (cytosol)
   Genes: NZ_CP016278_1_3074505_3073387
   KEGG R05300; MetaNetX MNXR109464

20. Protoanemonin lactonohydrolase, EC 3.1.1.45
   H2O + Protoanemonin -> H+ + cis-Acetylacrylate  (cytosol)
   Genes: NZ_CP016278_1_86704_87459
   KEGG R05510; MetaNetX MNXR109646

21. rxn03801, EC 3.1.1.45
   H2O + cis-2-Chlorodienelactone -> H+ + 2-Chloromaleylacetate  (cytosol)
   Genes: NZ_CP016278_1_86704_87459
   KEGG R05511; MetaNetX MNXR109647

22. 5-fluoromuconolactone lyase (decyclizing), EC 5.5.1.7
   H+ + 2-Fluoro-cis,cis-muconate -> 5-Fluoromuconolactone  (cytosol)
   Genes: NZ_CP016278_1_3074505_3073387
   KEGG R08119; MetaNetX MNXR111698

23. chloromuconate chloromuconate, EC 5.5.1.7
   H+ + 3,5-Dichloro-2-methylmuconate <-> 3,5-Dichloro-2-methylmuconolactone  (cytosol)
   Genes: NZ_CP016278_1_3074505_3073387

24. maleylacetate reductase, EC 1.3.1.32
   H+ + NADH + 5-Methylmaleylacetate -> NAD + 2-Methyl-3-oxoadipate  (cytosol)
   Genes: NZ_CP016278_1_1146172_1147626 or NZ_CP016278_1_1242320_1243795 or NZ_CP016278_1_2094797_2096215 or NZ_CP016278_1_2209637_2208204 or NZ_CP016278_1_470053_468872 or NZ_CP016278_1_747386_745956

Subsystem: 3-chlorocatechol degradation II (ortho)